One subsystem of Lactobacillus brevis subsp. gravesensis ATCC 27305 (Tjmoutinho/Lactobacillus), a genome-scale metabolic model of Levilactobacillus brevis subsp. gravesensis: 10 reactions and 12 genes.
The model file names no subsystems; reactions are grouped by the subsystem or pathway that their identifiers have in BiGG, VMH, KEGG or MetaCyc, so a group may be only a fragment of its pathway.

1. ATP:4-(Cytidine 5'-diphospho)-2-C-methyl-D-erythritol 2-phosphotransferase, EC 2.7.1.148
   ATP + 4--cytidine5-diphospho-2-C-methyl-D-erythritol <=> ADP + H+ + 2-phospho-4--cytidine5-diphospho-2-C-methyl-D-erythritol  (cytosol)
   Genes: 525310_._3_._peg_._2684

2. ATP:(R)-mevalonate 5-phosphotransferase, EC 2.7.1.36
   ATP + Mevalonic acid <=> ADP + H+ + 5-phosphomevalonate  (cytosol)
   Genes: 525310_._3_._peg_._2219 or (525310_._3_._peg_._476 or 525310_._3_._peg_._986)

3. ATP:(R)-5-phosphomevalonate phosphotransferase, EC 2.7.4.2
   ATP + H+ + 5-phosphomevalonate <=> ADP + 5-diphosphomevalonate  (cytosol)
   Genes: 525310_._3_._peg_._2217

4. ATP:(R)-5-diphosphomevalonate carboxy-lyase (adding ATP; isopentenyl-diphosphate-forming), EC 4.1.1.33
   ATP + 5-diphosphomevalonate => ADP + Phosphate + CO2 + Isopentenyldiphosphate  (cytosol)
   Genes: 525310_._3_._peg_._2218

5. trans,trans-Farnesyl-diphosphate:isopentenyl-diphosphate farnesyltranstransferase, EC 2.5.1.29
   Isopentenyldiphosphate + Farnesyldiphosphate => PPi + H+ + Geranylgeranyl diphosphate  (cytosol)
   Genes: 525310_._3_._peg_._2671

6. Isopentenyl-diphosphate delta3-delta2-isomerase, EC 5.3.3.2
   Isopentenyldiphosphate <=> DMAPP  (cytosol)
   Genes: 525310_._3_._peg_._2216

7. Dimethylallyl-diphosphate:isopentenyl-diphosphate, EC 2.5.1.1
   Isopentenyldiphosphate + DMAPP => PPi + H+ + Geranyldiphosphate  (cytosol)
   Genes: 525310_._3_._peg_._2354

8. Geranyl-diphosphate:isopentenyl-diphosphate geranyltrans-transferase, EC 2.5.1.10
   Isopentenyldiphosphate + Geranyldiphosphate => PPi + H+ + Farnesyldiphosphate  (cytosol)
   Genes: 525310_._3_._peg_._2354 or 525310_._3_._peg_._2354

9. Undecaprenyl diphosphate synthase, EC 2.5.1.31
   8 Isopentenyldiphosphate + Farnesyldiphosphate <=> 8 PPi + 8 H+ + Bactoprenyl diphosphate  (cytosol)
   Genes: 525310_._3_._peg_._2124 or 525310_._3_._peg_._2125

10. (R)-Mevalonate:NAD+ oxidoreductase (CoA-acetylating), EC 1.1.1.88
   2 NAD + CoA + Mevalonic acid <=> 2 NADH + 2 H+ + HMG-CoA  (cytosol)
   Genes: 525310_._3_._peg_._2675

Genes: 525310_._3_._peg_._2671, 525310_._3_._peg_._2216, 525310_._3_._peg_._2684, 525310_._3_._peg_._2218, 525310_._3_._peg_._2219, 525310_._3_._peg_._476, 525310_._3_._peg_._986, 525310_._3_._peg_._2675, 525310_._3_._peg_._2354, 525310_._3_._peg_._2217, 525310_._3_._peg_._2124, 525310_._3_._peg_._2125

Subsystem: Terpenoid backbone biosynthesis